One subsystem of 519441.6 (emmamglass/PATHGENN), a genome-scale metabolic model of Streptobacillus moniliformis DSM 12112: 3 reactions and 1 gene.
The model file names no subsystems; reactions are grouped by the subsystem or pathway that their identifiers have in BiGG, VMH, KEGG or MetaCyc, so a group may be only a fragment of its pathway.
Identifiers like smf:Smon_0562 are KEGG genes, often of other species, which seem to stand in for this genome's matching genes.

- 2-Phenyl-1,3-propanediol monocarbamate + NAD ⇌ 3-Carbamoyl-2-phenylpropionaldehyde + NADH + H+ in the cytosol. 2-phenyl-1,3-propanediol monocarbamate:NAD+ oxidoreductase (EC 1.1.1.1), encoded by smf:Smon_0562.
- 4-Hydroxy-5-phenyltetrahydro-1,3-oxazin-2-one + NAD → 5-Phenyl-1,3-oxazinane-2,4-dione + NADH + H+ in the cytosol. 4-hydroxy-5-phenyltetrahydro-1,3-oxazin-2-one:NAD+ oxidoreductase (EC 1.1.1.1), encoded by smf:Smon_0562.
- Aldophosphamide + NADH + H+ ⇌ Alcophosphamide + NAD in the cytosol. alcophosphamide:NAD+ oxidoreductase (EC 1.1.1.1), encoded by smf:Smon_0562.

Subsystem: Drug metabolism - cytochrome P450